Membrane bioenergetics in an organism or community that the file does not name
Subsystem of P3_B4 (Mvgnu/glyclact), a genome-scale metabolic model of an organism or community that the file does not name. It holds 6 reactions and 23 genes.
The model file names no subsystems; reactions are grouped by the subsystem or pathway that their identifiers have in BiGG, VMH, KEGG or MetaCyc, so a group may be only a fragment of its pathway.

- FMN C17H19N4O9P + H+ + Nicotinamide adenine dinucleotide phosphate - reduced => Flavin mononucleotide reduced C17H21N4O9P + Nicotinamide adenine dinucleotide phosphate in the cytosol. FMN reductase  NADPH dependent, encoded by IMMFLOJA_00417.
- Farnesyl diphosphate + H2O + Protoheme => Heme O C49H56FeN4O5 + Diphosphate in the cytosol. Heme O synthase (EC 2.5.1.-), encoded by IMMFLOJA_02545.
- 2 H+ [cytosol] + Menaquinol 7 [cytosol] + 0.5 O2 [cytosol] => H2O [cytosol] + 2 H+ [extracellular space] + Menaquinone 7 [cytosol]. Menaquinol oxidase  71 protons, encoded by IMMFLOJA_02582 or (IMMFLOJA_00721 and IMMFLOJA_00722) or (IMMFLOJA_00723 and IMMFLOJA_00724) or (IMMFLOJA_03699 and IMMFLOJA_03700).
- H+ + Menaquinone 7 + Nicotinamide adenine dinucleotide - reduced => Menaquinol 7 + Nicotinamide adenine dinucleotide in the cytosol. NADH dehydrogenase  Menaquinone 7  no proton, encoded by IMMFLOJA_01125 or IMMFLOJA_04765 or IMMFLOJA_05709 or IMMFLOJA_05723.
- 4 H+ [cytosol] + Menaquinol 7 [cytosol] + 0.5 O2 [cytosol] => H2O [cytosol] + 4 H+ [extracellular space] + Menaquinone 7 [cytosol]. Menauinol oxidase  72 protons, encoded by IMMFLOJA_02933 and IMMFLOJA_02934 and IMMFLOJA_02935 and IMMFLOJA_02936.
- 2 H+ [cytosol] + Menaquinol 7 [cytosol] + Nitrate [cytosol] => H2O [cytosol] + 2 H+ [extracellular space] + Menaquinone 7 [cytosol] + Nitrite [cytosol]. Nitrate reductase, encoded by IMMFLOJA_02109 or (IMMFLOJA_02122 and IMMFLOJA_02123) or (IMMFLOJA_02106 and IMMFLOJA_02107 and IMMFLOJA_02108).